Urea cycle in Streptococcus pneumoniae GA52306
Subsystem of AGORA2 Streptococcus pneumoniae GA52306, a genome-scale metabolic model of Streptococcus pneumoniae GA52306, version 2.01. It holds 4 reactions and 2 genes.

- L-Glutamate 5-semialdehyde → 1-Pyrroline-5-carboxylate + H2O + H+ in the cytosol. L-Glutamate 5-Semialdehyde Dehydratase (Spontaneous), no gene assigned.
- Carbamoyl phosphate + Ornithine ⇌ L-citrulline + H+ + phosphate in the cytosol. ornithine carbamoyltransferase (EC 2.1.3.3), encoded by 760856.3.2072_21.peg.
- H+ + Ornithine → CO2 + Putrescine in the cytosol. Ornithine Decarboxylase (EC 4.1.1.17), no gene assigned.
- S-Adenosylmethioninamine + Putrescine → 5-Methylthioadenosine + H+ + Spermidine in the cytosol. Spermidine Synthase (EC 2.5.1.16), encoded by SPAR115_RS07590.

Genes: 760856.3.2072_21.peg, SPAR115_RS07590